# Cardiolipin Biosynthesis CL(14:0/14:0/18:1(9Z)/18:2(9Z,12Z)) (SMP0096245, PW097268)

Organism: Drosophila melanogaster
Category: Metabolic

## Summary
Cardiolipin (CL) is an important component of the inner mitochondrial membrane where it constitutes about 20% of the total lipid composition. It is essential for the optimal function of numerous enzymes that are involved in mitochondrial energy metabolism (Wikipedia). Cardiolipin biosynthesis occurs mainly in the mitochondria, but there also exists an alternative synthesis route for CDP-diacylglycerol that takes place in the endoplasmic reticulum. This second route may supplement this pathway. All membrane-localized enzymes are coloured dark green in the image. First, dihydroxyacetone phosphate (or glycerone phosphate) from glycolysis is used by the cytosolic enzyme glycerol-3-phosphate dehydrogenase [NAD(+)] to synthesize sn-glycerol 3-phosphate. Second, the mitochondrial outer membrane enzyme glycerol-3-phosphate acyltransferase esterifies an acyl-group to the sn-1 position of sn-glycerol 3-phosphate to form 1-acyl-sn-glycerol 3-phosphate (lysophosphatidic acid or LPA). Third, the enzyme 1-acyl-sn-glycerol-3-phosphate acyltransferase converts LPA into phosphatidic acid (PA or 1,2-diacyl-sn-glycerol 3-phosphate) by esterifying an acyl-group to the sn-2 position of the glycerol backbone. PA is then transferred to the inner mitochondrial membrane to continue cardiolipin synthesis. Fourth, magnesium-dependent phosphatidate cytidylyltransferase catalyzes the conversion of PA into CDP-diacylglycerol. Fifth, CDP-diacylglycerol--glycerol-3-phosphate 3-phosphatidyltransferase synthesizes phosphatidylglycerophosphate (PGP). Sixth, phosphatidylglycerophosphatase and protein-tyrosine phosphatase dephosphorylates PGP to form phosphatidylglycerol (PG). Last, cardiolipin synthase catalyzes the synthesis of cardiolipin by transferring a phosphatidyl group from a second CDP-diacylglycerol to PG. It requires a divalent metal cation cofactor.

## Proteins
Phosphatidate cytidylyltransferase (CdsA-RA, B6IDT4); BcDNA.GH07066 (mino, Q9Y137); 1-acyl-sn-glycerol-3-phosphate acyltransferase (Agpat1, Q9VYJ4); Glycerol-3-phosphate dehydrogenase [NAD(+)], cytoplasmic (Gpdh, Q9VML0); CDP-diacylglycerol--glycerol-3-phosphate 3-phosphatidyltransferase (PL D, Q9VE36); Phosphatidylglycerophosphatase and protein-tyrosine phosphatase 1 (PTPMT1, Q9VCI6); Probable cardiolipin synthase (CMP-forming) (CLS, Q9VBN4)

## Metabolites
CDP-DG(14:0/14:0); CDP-DG(18:1(9Z)/18:2(9Z,12Z)); CL(14:0/14:0/18:1(9Z)/18:2(9Z,12Z)); Coenzyme A; Cytidine monophosphate; Cytidine triphosphate; Dihydroxyacetone phosphate; Glycerol 3-phosphate; Hydrogen Ion; LPA(14:0/0:0); NAD; NADH; PA(14:0/14:0); PG(14:0/14:0); PGP(14:0/14:0); Phosphate; Pyrophosphate; Tetradecanoyl-CoA; Water

## Reactions and transport
1. NADH + Dihydroxyacetone phosphate + Hydrogen Ion => NAD + Glycerol 3-phosphate; catalysed by Glycerol-3-phosphate dehydrogenase [NAD(+)], cytoplasmic (Gpdh)
2. Tetradecanoyl-CoA + Glycerol 3-phosphate => Coenzyme A + LPA(14:0/0:0); catalysed by BcDNA.GH07066 (mino)
3. LPA(14:0/0:0) + Tetradecanoyl-CoA => Coenzyme A + PA(14:0/14:0); catalysed by 1-acyl-sn-glycerol-3-phosphate acyltransferase (Agpat1)
4. Transport: PA(14:0/14:0) [Mitochondrial Outer Membrane] => PA(14:0/14:0) [Mitochondrial Inner Membrane]
5. PA(14:0/14:0) + Cytidine triphosphate => CDP-DG(14:0/14:0) + Pyrophosphate; catalysed by Phosphatidate cytidylyltransferase (CdsA-RA); EC 2.7.7.41
6. CDP-DG(14:0/14:0) + Glycerol 3-phosphate => Cytidine monophosphate + PGP(14:0/14:0); catalysed by CDP-diacylglycerol--glycerol-3-phosphate 3-phosphatidyltransferase (PL D); EC 2.7.8.5
7. Water + PGP(14:0/14:0) => PG(14:0/14:0) + Phosphate; catalysed by Phosphatidylglycerophosphatase and protein-tyrosine phosphatase 1 (PTPMT1)
8. CDP-DG(18:1(9Z)/18:2(9Z,12Z)) + PG(14:0/14:0) => Cytidine monophosphate + CL(14:0/14:0/18:1(9Z)/18:2(9Z,12Z)); catalysed by Probable cardiolipin synthase (CMP-forming) (CLS)

## Linked pathways
Glycolysis via Dihydroxyacetone phosphate